# Cardiolipin Biosynthesis CL(14:0/22:6(4Z,7Z,10Z,13Z,16Z,19Z)/18:2(9Z,12Z)/20:2(11Z,14Z)) (SMP0661927)

Organism: Rattus norvegicus
Category: Metabolite Pathway / Metabolic

## Summary
Cardiolipin (CL) is an important component of the inner mitochondrial membrane where it constitutes about 20% of the total lipid composition. It is essential for the optimal function of numerous enzymes that are involved in mitochondrial energy metabolism (Wikipedia). Cardiolipin biosynthesis occurs mainly in the mitochondria, but there also exists an alternative synthesis route for CDP-diacylglycerol that takes place in the endoplasmic reticulum. This second route may supplement this pathway. All membrane-localized enzymes are coloured dark green in the image. First, dihydroxyacetone phosphate (or glycerone phosphate) from glycolysis is used by the cytosolic enzyme glycerol-3-phosphate dehydrogenase [NAD(+)] to synthesize sn-glycerol 3-phosphate. Second, the mitochondrial outer membrane enzyme glycerol-3-phosphate acyltransferase esterifies an acyl-group to the sn-1 position of sn-glycerol 3-phosphate to form 1-acyl-sn-glycerol 3-phosphate (lysophosphatidic acid or LPA). Third, the enzyme 1-acyl-sn-glycerol-3-phosphate acyltransferase converts LPA into phosphatidic acid (PA or 1,2-diacyl-sn-glycerol 3-phosphate) by esterifying an acyl-group to the sn-2 position of the glycerol backbone. PA is then transferred to the inner mitochondrial membrane to continue cardiolipin synthesis. Fourth, magnesium-dependent phosphatidate cytidylyltransferase catalyzes the conversion of PA into CDP-diacylglycerol. Fifth, CDP-diacylglycerol--glycerol-3-phosphate 3-phosphatidyltransferase synthesizes phosphatidylglycerophosphate (PGP). Sixth, phosphatidylglycerophosphatase and protein-tyrosine phosphatase dephosphorylates PGP to form phosphatidylglycerol (PG). Last, cardiolipin synthase catalyzes the synthesis of cardiolipin by transferring a phosphatidyl group from a second CDP-diacylglycerol to PG. It requires a divalent metal cation cofactor.

## References
PMID 15057822, PMID 22673903, PMID 15489334, PMID 15632090